KBase model GCF_000017805.1: Synthesis and degradation of ketone bodies
Organism: Roseiflexus castenholzii DSM 13941
3 reactions and 8 genes.
The model file names no subsystems; reactions are grouped by the subsystem or pathway that their identifiers have in BiGG, VMH, KEGG or MetaCyc, so a group may be only a fragment of its pathway.

reaction | equation | compartment | EC | gene rule | PMID
(R)-3-Hydroxybutanoate:NAD+ oxidoreductase | NAD + (R)-3-Hydroxybutanoate ⇌ NADH + H+ + Acetoacetate | cytosol | 1.1.1.30 | RCAS_RS19985 and RCAS_RS10890 and RCAS_RS09205 | -
(S)-3-hydroxy-3-methylglutaryl-CoA acetoacetate-lyase (acetyl-CoA-forming) | HMG-CoA ⇌ Acetyl-CoA + Acetoacetate | cytosol | 4.1.3.4 | RCAS_RS18175 and RCAS_RS18065 and RCAS_RS03060 and RCAS_RS18190 | -
acetyl-CoA:acetoacetyl-CoA C-acetyltransferase (thioester-hydrolysing, carboxymethyl-forming) | H2O + Acetyl-CoA + Acetoacetyl-CoA → CoA + H+ + HMG-CoA | cytosol | 2.3.3.10, 4.1.3.5 | RCAS_RS05025 | -

Genes: RCAS_RS05025, RCAS_RS19985, RCAS_RS10890, RCAS_RS09205, RCAS_RS18175, RCAS_RS18065, RCAS_RS03060, RCAS_RS18190